One subsystem of AGORA2 Pseudomonas aeruginosa PAK, a genome-scale metabolic model of Pseudomonas aeruginosa PAK, version 2.01: 22 reactions and 12 genes.
Reactions are grouped by the subsystem they have in other AGORA2 strains.

reaction | equation | compartment | EC | gene rule | PMID
oxidoreductase | 2-Octaprenyl-3-methyl-6-methoxy-1,4-benzoquinone + NADPH + O2 -> H2O + NADP+ + 2-Octaprenyl-3-methyl-5-hydroxy-6-methoxy-1,4-benzoquinone | cytoplasm | 1.14.13.- | 1009714.6.988_16.peg | -
3-demethylubiquinone-9 3-o-methyltransferase | S-Adenosyl-L-methionine + 2-Octaprenyl-3-methyl-5-hydroxy-6-methoxy-1,4-benzoquinone <-> S-Adenosyl-L-homocysteine + Ubiquinone-8 | cytoplasm | 2.1.1.64 | 1009714.6.2066_11.peg or 1009714.6.2066_11.peg | -
S-adenosylmethione:2-demthylmenaquinone methyltransferase (menaquinone 8) | 2-Demethylmenaquinone 8 + S-Adenosyl-L-methionine <-> S-Adenosyl-L-homocysteine + H+ + Menaquinone 8 | cytoplasm | - | 1009714.6.5614.peg | -
Chorismate pyruvate lyase | chorismate -> 4-hydroxybenzoate + Pyruvate | cytoplasm | 4.1.3.40 | 1009714.6.5917_1.peg | -
Hydroxybenzoate octaprenyltransferase | 4-hydroxybenzoate + all-trans-Octaprenyl diphosphate -> 3-Octaprenyl-4-hydroxybenzoate + Diphosphate | cytoplasm | 2.5.1.39 | 1009714.6.5918_4.peg | -
Octaprenyl-hydroxybenzoate decarboxylase | 3-Octaprenyl-4-hydroxybenzoate + H+ -> 2-Octaprenylphenol + CO2 | cytoplasm | 4.1.1.- | 1009714.6.5793_6.peg | -
R04987 | 2-Octaprenylphenol + H+ + NADPH + O2 -> 2-Octaprenyl-6-hydroxyphenol + H2O + NADP+ | cytoplasm | 1.14.13.- | 1009714.6.5776.peg | -
2-octaprenyl-6-hydroxyphenol methylase | 2-Octaprenyl-6-hydroxyphenol + S-Adenosyl-L-methionine -> 2-Octaprenyl-6-methoxyphenol + S-Adenosyl-L-homocysteine + H+ | cytoplasm | 2.1.1.222, 2.1.1.64 | 1009714.6.2066_11.peg or 1009714.6.2066_11.peg | -
2-octaprenyl-6-methoxyphenol hydroxylase | 2-Octaprenyl-6-methoxyphenol + O2 -> 2-Octaprenyl-6-methoxy-1,4-benzoquinone + H2O | cytoplasm | 1.14.13.- | 1009714.6.5778.peg | -
2-octaprenyl-6-methoxyphenol hydroxylase (anaerobic) | 2-Octaprenyl-6-methoxyphenol + 2 ATP + 3 H2O + NAD+ -> 2-Octaprenyl-6-methoxy-1,4-benzoquinol + 2 ADP + 3 H+ + NADH + 2 phosphate | cytoplasm | 1.14.13.- | - | -
2-Octaprenyl-6-methoxy-benzoquinol methylase | 2-Octaprenyl-6-methoxy-1,4-benzoquinol + S-Adenosyl-L-methionine -> 2-Octaprenyl-3-methyl-6-methoxy- 1,4-benzoquinol + S-Adenosyl-L-homocysteine + H+ | cytoplasm | 2.1.1.201 | - | -
2-Octaprenyl-3-methyl-6-methoxy-1,4-benzoquinol hydroxylase (anaerobic) | 2-Octaprenyl-3-methyl-6-methoxy- 1,4-benzoquinol + 2 ATP + 3 H2O + NAD+ -> 2-Octaprenyl-3-methyl-5-hydroxy-6-methoxy-1,4-benzoquinol + 2 ADP + 3 H+ + NADH + 2 phosphate | cytoplasm | 1.14.13.- | - | -
3-Dimethylubiquinonol 3-methyltransferase | 2-Octaprenyl-3-methyl-5-hydroxy-6-methoxy-1,4-benzoquinol + S-Adenosyl-L-methionine -> S-Adenosyl-L-homocysteine + H+ + Ubiquinol-8 | cytoplasm | 2.1.1.64 | - | -
2-Octaprenylphenol hydroxylase (anaerobic) | 2-Octaprenylphenol + 2 ATP + 3 H2O + NAD+ -> 2-Octaprenyl-6-hydroxyphenol + 2 ADP + 3 H+ + NADH + 2 phosphate | cytoplasm | - | - | -
2 succinyl 6 hydroxy 2 4 cyclohexadiene 1 carboxylate synthase | 2-Oxoglutarate + H+ + Isochorismate <-> 2-Succinyl-6-hydroxy-2,4-cyclohexadiene-1-carboxylate + CO2 + Pyruvate | cytoplasm | 4.2.99.20, 2.2.1.9 | - | -
O-succinylbenzoate-CoA synthase | 2-Succinyl-6-hydroxy-2,4-cyclohexadiene-1-carboxylate -> H2O + o-Succinylbenzoate | cytoplasm | 4.2.1.- | - | -
o-succinylbenzoate-CoA ligase | ATP + CoA + o-Succinylbenzoate -> AMP + Diphosphate + O-Succinylbenzoyl-CoA | cytoplasm | 6.2.1.26 | - | -
1,4-dihydroxy-2-naphthoyl-CoA synthase | H+ + O-Succinylbenzoyl-CoA -> 1,4-Dihydroxy-2-naphthoyl-CoA + H2O | cytoplasm | - | Y880_RS07210 or WP_003088593.1 | -
1,4-dihydroxy-2-naphthoyl-CoA hydrolase | 1,4-Dihydroxy-2-naphthoyl-CoA + H2O -> CoA + 1,4-Dihydroxy-2-naphthoate + H+ | cytoplasm | - | 1009714.6.3773.peg | -
1,4-dihydroxy-2-naphthoate octaprenyltransferase | 1,4-Dihydroxy-2-naphthoate + H+ + all-trans-Octaprenyl diphosphate -> 2-Demethylmenaquinol 8 + CO2 + Diphosphate | cytoplasm | 2.5.1.74 | - | -
S-adenosylmethione:2-demthylmenaquinole methyltransferase (menaquinone 8) | 2-Demethylmenaquinol 8 + S-Adenosyl-L-methionine -> S-Adenosyl-L-homocysteine + H+ + Menaquinol 8 | cytoplasm | 2.1.1.163 | - | -
isochorismate synthase | chorismate <-> Isochorismate | cytoplasm | 5.4.99.6 | 1009714.6.945.peg | -

Genes: 1009714.6.988_16.peg, 1009714.6.5778.peg, 1009714.6.5614.peg, 1009714.6.5917_1.peg, Y880_RS07210, WP_003088593.1, 1009714.6.2066_11.peg, 1009714.6.5918_4.peg, 1009714.6.945.peg, 1009714.6.3773.peg, 1009714.6.5776.peg, 1009714.6.5793_6.peg

Subsystem: Ubiquinone and other terpenoid-quinone biosynthesis